A KEGG organism pathway
Organism: Halomonas sp. SS10-MC5 (Prokaryotes > Bacteria > other Gammaproteobacteria > Halomonas)
The steps and any description are KEGG's general ones. This genome's genes are matched to them by orthology.

Reaction sequence 1
Step 1: Benzoate => (1R,6S)-1,6-Dihydroxycyclohexa-2,4-diene-1-carboxylate. Benzoate + NADH + H+ + Oxygen <=> (1R,6S)-1,6-Dihydroxycyclohexa-2,4-diene-1-carboxylate + NAD+ (R05621, EC 1.14.12.10). Catalysed by benzoate/toluate 1,2-dioxygenase subunit alpha: I4484_18815; benzoate/toluate 1,2-dioxygenase subunit beta: benB (I4484_18810); benzoate/toluate 1,2-dioxygenase reductase component: I4484_18805.
Step 2: (1R,6S)-1,6-Dihydroxycyclohexa-2,4-diene-1-carboxylate => Catechol. (1R,6S)-1,6-Dihydroxycyclohexa-2,4-diene-1-carboxylate + NAD+ <=> Catechol + NADH + CO2 + H+ (R00813, EC 1.3.1.25). Catalysed by dihydroxycyclohexadiene carboxylate dehydrogenase: I4484_18800.
Step 3: New starting compound: Toluate => cis-1,2-Dihydroxy-4-methylcyclohexa-3,5-diene-1-carboxylate. Toluate + Oxygen + NADH + H+ <=> cis-1,2-Dihydroxy-4-methylcyclohexa-3,5-diene-1-carboxylate + NAD+ (R05290, EC 1.14.12.-). Catalysed by benzoate/toluate 1,2-dioxygenase subunit alpha: I4484_18815; benzoate/toluate 1,2-dioxygenase subunit beta: benB; benzoate/toluate 1,2-dioxygenase reductase component: I4484_18805.
Step 4: cis-1,2-Dihydroxy-4-methylcyclohexa-3,5-diene-1-carboxylate => 4-Methylcatechol. cis-1,2-Dihydroxy-4-methylcyclohexa-3,5-diene-1-carboxylate + NAD+ <=> 4-Methylcatechol + CO2 + NADH + H+ (R05292, EC 1.3.1.67). Catalysed by dihydroxycyclohexadiene carboxylate dehydrogenase: I4484_18800.
Step 5: New starting compound: o-Toluate => 1,2-Dihydroxy-6-methylcyclohexa-3,5-dienecarboxylate. o-Toluate + Oxygen + NADH + H+ <=> 1,2-Dihydroxy-6-methylcyclohexa-3,5-dienecarboxylate + NAD+ (R05428, EC 1.14.12.-). Catalysed by benzoate/toluate 1,2-dioxygenase subunit alpha: I4484_18815; benzoate/toluate 1,2-dioxygenase subunit beta: benB; benzoate/toluate 1,2-dioxygenase reductase component: I4484_18805.
Step 6: 1,2-Dihydroxy-6-methylcyclohexa-3,5-dienecarboxylate => 2,3-Dihydroxytoluene. 1,2-Dihydroxy-6-methylcyclohexa-3,5-dienecarboxylate + NAD+ <=> 2,3-Dihydroxytoluene + NADH + CO2 + H+ (R05314, EC 1.3.1.68). Catalysed by dihydroxycyclohexadiene carboxylate dehydrogenase: I4484_18800.
Step 7: New starting compound: m-Methylbenzoate => 1,6-Dihydroxy-5-methylcyclohexa-2,4-dienecarboxylate. m-Methylbenzoate + NADH + Oxygen + H+ <=> 1,6-Dihydroxy-5-methylcyclohexa-2,4-dienecarboxylate + NAD+ (R05665, EC 1.14.12.-). Catalysed by benzoate/toluate 1,2-dioxygenase subunit alpha: I4484_18815; benzoate/toluate 1,2-dioxygenase subunit beta: benB; benzoate/toluate 1,2-dioxygenase reductase component: I4484_18805.
Step 8: 1,6-Dihydroxy-5-methylcyclohexa-2,4-dienecarboxylate => 2,3-Dihydroxytoluene. 1,6-Dihydroxy-5-methylcyclohexa-2,4-dienecarboxylate + NAD+ <=> 2,3-Dihydroxytoluene + CO2 + NADH + H+ (R05309, EC 1.3.1.-). Catalysed by dihydroxycyclohexadiene carboxylate dehydrogenase: I4484_18800.

Further reactions
- 2-Hydroxy-5-methyl-cis,cis-muconate <=> 2-Oxo-5-methyl-cis-muconate (R05389, EC 5.3.2.6). Catalysed by 4-oxalocrotonate tautomerase: I4484_03415.
- Toluate => cis-1,2-Dihydroxy-4-methylcyclohexa-3,5-diene-1-carboxylate. Toluate + Oxygen + NADPH + H+ <=> cis-1,2-Dihydroxy-4-methylcyclohexa-3,5-diene-1-carboxylate + NADP+ (R05291, EC 1.14.12.-). Catalysed by benzoate/toluate 1,2-dioxygenase subunit alpha: I4484_18815; benzoate/toluate 1,2-dioxygenase subunit beta: benB; benzoate/toluate 1,2-dioxygenase reductase component: I4484_18805.
- cis-1,2-Dihydroxy-4-methylcyclohexa-3,5-diene-1-carboxylate => 4-Methylcatechol. cis-1,2-Dihydroxy-4-methylcyclohexa-3,5-diene-1-carboxylate + NADP+ <=> 4-Methylcatechol + CO2 + NADPH + H+ (R05293, EC 1.3.1.67). Catalysed by dihydroxycyclohexadiene carboxylate dehydrogenase: I4484_18800.

Name of this pathway: Xylene degradation - Halomonas sp. SS10-MC5
KEGG pathway hcam00622
Class: Metabolism > Xenobiotics biodegradation and metabolism

Modules complete in this genome
- Benzoate degradation, benzoate => catechol / methylbenzoate => methylcatechol (M00551)
